2702.487 (emmamglass/bacterialvaginosis_interactions): Purine metabolism
Organism: Gardnerella vaginalis
63 reactions and 57 genes.
The model file names no subsystems; reactions are grouped by the subsystem or pathway that their identifiers have in BiGG, VMH, KEGG or MetaCyc, so a group may be only a fragment of its pathway.
Gene identifiers with a prefix, such as gva:HMPREF0424_0272, appear to be sequence matches in KEGG and can belong to other species.

1. Atp:Damp Phosphotransferase, EC 2.7.4.11, 2.7.4.3
   dAMP + ATP + H+ ⇌ dADP + ADP  (cytosol)
   Genes: gva:HMPREF0424_0272

2. 2'-Deoxyadenosine 5'-diphosphate:oxidized-thioredoxin, EC 1.17.4.1
   ADP + trdrd ⇌ H2O + dADP + trdox  (cytosol)
   Genes: gva:HMPREF0424_0176 or kcr:Kcr_0134 or gva:HMPREF0424_0177 or jpo:G7058_09485

3. dATP:pyruvate 2-O-phosphotransferase, EC 2.7.1.40
   Phosphoenolpyruvate + H+ + dADP ⇌ dATP + Pyruvate  (cytosol)
   Genes: gva:HMPREF0424_0607

4. GTP:pyruvate 2-O-phosphotransferase, EC 2.7.1.40
   GDP + Phosphoenolpyruvate + H+ ⇌ Pyruvate + GTP  (cytosol)
   Genes: gva:HMPREF0424_0607

5. dATP:pyruvate O2-phosphotransferase, EC 2.7.1.40
   Phosphoenolpyruvate + H+ + dGDP ⇌ Pyruvate + dGTP  (cytosol)
   Genes: gva:HMPREF0424_0607

6. 2'-Deoxyguanosine 5'-triphosphate diphosphohydrolase, EC 3.6.1.-, 3.6.1.19
   dGTP + H2O → PPi + 2 H+ + dGMP  (cytosol)
   Genes: gva:HMPREF0424_0340 or cst:CLOST_0588

7. Dgmp Phosphotransferase, EC 2.7.4.12, 2.7.4.8
   dGMP + ATP + H+ ⇌ ADP + dGDP  (cytosol)
   Genes: gva:HMPREF0424_0915

8. 2'-Deoxyguanosine 5'-diphosphate:oxidized-thioredoxin, EC 1.17.4.1
   GDP + trdrd ⇌ dGDP + H2O + trdox  (cytosol)
   Genes: gva:HMPREF0424_0176 or kcr:Kcr_0134 or gva:HMPREF0424_0177 or jpo:G7058_09485

9. 2'-Deoxyguanosine 5'-monophosphate phosphohydrolase, EC 3.1.3.5
   H2O + dGMP → Deoxyguanosine + Phosphate  (cytosol)
   Genes: bana:BARAN1_0251

10. dGTP triphosphohydrolase, EC 3.1.5.1
   H2O + dGTP ⇌ Triphosphate + Deoxyguanosine + H+  (cytosol)
   Genes: gva:HMPREF0424_1051

11. Adenylokinase, EC 2.7.4.3
   ATP + AMP + H+ ⇌ 2 ADP  (cytosol)
   Genes: gva:HMPREF0424_0272

12. 3.6.4.9-RXN, EC 3.6.1.15, 3.6.1.3, 3.6.1.5
   H2O + ATP → ADP + Phosphate + H+  (cytosol)
   Genes: cmq:B840_02390 or opr:Ocepr_0567 or caqa:MICH65_0376 or cki:Calkr_2296

13. Sulfate Adenylyltransferase, EC 2.7.7.4
   APS + PPi → Sulfate + ATP  (cytosol)
   Genes: abq:ABAZ39_06030 or pcay:FRD00_13355 or azt:TSH58p_03810 or rpe:RPE_1761 or pmob:HG718_01310

14. Adenylylsulfate Kinase, EC 2.7.1.25
   ATP + APS ⇌ 3-phosphoadenylylsulfate + ADP + H+  (cytosol)
   Genes: abq:ABAZ39_06030 or pcay:FRD00_13355 or azt:TSH58p_03810 or rpe:RPE_1761 or pmob:HG718_01310

15. Adenylate Cyclase, Nucleus, EC 4.6.1.1
   ATP → cAMP + PPi + H+  (cytosol)
   Genes: aba:Acid345_2395 or lfs:HFV01_24045 or arp:NIES39_A07050 or ter:Tery_3412

16. Guanylate Cyclase, Nucleus, EC 4.6.1.1, 4.6.1.2
   GTP → cGMP + PPi + H+  (cytosol)
   Genes: aba:Acid345_2395 or lfs:HFV01_24045 or arp:NIES39_A07050 or ter:Tery_3412

17. Gtp Diphosphokinase, EC 2.7.6.5
   ATP + GTP ⇌ Guanosine 5'-triphosphate,3'-diphosphate + AMP + 2 H+  (cytosol)
   Genes: gva:HMPREF0424_0704 or gva:HMPREF0424_1091

18. Guanosine-5'-Triphosphate,3'-Diphosphate Pyrophosphatase, EC 3.6.1.11, 3.6.1.40
   H2O + Guanosine 5'-triphosphate,3'-diphosphate → Phosphate + H+ + Guanosine 3',5'-bis(diphosphate)  (cytosol)
   Genes: gva:HMPREF0424_0667

19. Guanosine-3',5'-bis(diphosphate) 3'-pyrophosphohydrolase, EC 3.1.7.2
   Guanosine 3',5'-bis(diphosphate) + H2O → GDP + PPi  (cytosol)
   Genes: gva:HMPREF0424_0704

20. 1-(5'-Phosphoribosyl)-5-Amino-4-Imidazolecarboxamide:Pyrophosphate Phosphoribosyltransferase, EC 2.4.2.7
   5-Amino-4-imidazolecarboxyamide + PRPP → AICAR + PPi + H+  (cytosol)
   Genes: syf:Synpcc7942_2454 or gva:HMPREF0424_0834

21. 6-N-(1,2-Dicarboxyethyl)Amp Amp-Lyase, EC 4.3.2.2
   SAICAR ⇌ Fumarate + AICAR  (cytosol)
   Genes: gva:HMPREF0424_0707

22. 6-N-(1,2-dicarboxyethyl)AMP AMP-lyase, EC 4.3.2.2
   Adenylosuccinate ⇌ AMP + Fumarate  (cytosol)
   Genes: gva:HMPREF0424_0707

23. 10-Formyltetrahydrofolate:5'-phosphoribosyl-5-amino-4-, EC 2.1.2.3
   10-Formyltetrahydrofolate + AICAR ⇌ FAICAR + Tetrahydrofolate  (cytosol)
   Genes: gva:HMPREF0424_0832

24. Phosphoribosylglycinamide Formyltransferase, EC 2.1.2.2
   10-Formyltetrahydrofolate + GAR ⇌ H+ + Tetrahydrofolate + N-Formyl-GAR  (cytosol)
   Genes: gva:HMPREF0424_1029

25. Phosphoribosylformylglycinamidine Synthase, EC 6.3.5.3
   H2O + ATP + L-Glutamine + N-Formyl-GAR → ADP + Phosphate + L-Glutamate + H+ + 5'-Phosphoribosylformylglycinamidine  (cytosol)
   Genes: gva:HMPREF0424_1031

26. Phosphoribosylformylglycinamidine Cyclo-Ligase, EC 6.3.3.1
   5'-Phosphoribosylformylglycinamidine + ATP ⇌ AIR + ADP + Phosphate + H+  (cytosol)
   Genes: gva:HMPREF0424_1033 or clt:CM240_2724 or bpro:PMF13cell1_05378 or ruk:A4V00_16220

27. 5-Amino-1-(5-Phospho-D-Ribosyl)Imidazole:Carbon-Dioxide Ligase (Adp-Forming), EC 6.3.4.18
   ATP + H2CO3 + AIR → 5-phosphoribosyl-5-carboxyaminoimidazole + ADP + Phosphate + 2 H+  (cytosol)
   Genes: gva:HMPREF0424_1039

28. IMP 1,2-hydrolase (decyclizing), EC 2.1.2.3, 3.5.4.10
   FAICAR → H2O + IMP  (cytosol)
   Genes: gva:HMPREF0424_0832

29. IMP dehydrogenase, EC 1.1.1.205
   H2O + NAD + IMP ⇌ NADH + H+ + XMP  (cytosol)
   Genes: gva:HMPREF0424_1082 or gva:HMPREF0424_0814

30. Gmp Synthetase, EC 6.3.4.1, 6.3.5.2
   ATP + NH3 + XMP → PPi + AMP + 3 H+ + GMP  (cytosol)
   Genes: gva:HMPREF0424_0626

31. Guanylate Kinase, EC 2.7.4.8
   ATP + H+ + GMP ⇌ ADP + GDP  (cytosol)
   Genes: gva:HMPREF0424_0915

32. 5'-AMP nucleotidase, EC 3.1.3.5
   H2O + GMP ⇌ Guanosine + Phosphate  (cytosol)
   Genes: bana:BARAN1_0251

33. Guanosine ribohydrolase, EC 3.2.2.1
   H2O + Guanosine ⇌ Guanine + beta-D-Ribofuranose  (cytosol)
   Genes: gva:HMPREF0424_0319 or gva:HMPREF0424_0577

34. Diphosphate 5-Phospho-Alpha-D-Ribosyltransferase, EC 2.4.2.22, 2.4.2.7, 2.4.2.8
   Guanine + PRPP → GMP + PPi + H+  (cytosol)
   Genes: gva:HMPREF0424_1133 or syf:Synpcc7942_2454 or gva:HMPREF0424_0834 or gva:HMPREF0424_0364

35. Guanine Deaminase, EC 3.5.4.3
   H2O + H+ + Guanine → NH3 + XAN  (cytosol)
   Genes: rru:Rru_A0650

36. Xmp:Pyrophosphate Phosphoribosyltransferase, EC 2.4.2.22, 2.4.2.8
   XAN + PRPP → XMP + PPi + H+  (cytosol)
   Genes: gva:HMPREF0424_1133 or gva:HMPREF0424_0364

37. GMP synthase, EC 6.3.5.2
   H2O + ATP + L-Glutamine + XMP → PPi + AMP + L-Glutamate + 3 H+ + GMP  (cytosol)
   Genes: gva:HMPREF0424_0626

38. Xanthosine 5'-Phosphate Phosphohydrolase, EC 3.1.3.5
   H2O + XMP → Xanthosine + Phosphate  (cytosol)
   Genes: bana:BARAN1_0251

39. RXN0-363, EC 3.2.2.1, 3.2.2.8
   H2O + Xanthosine ⇌ D-Ribose + XAN  (cytosol)
   Genes: gva:HMPREF0424_0319 or gva:HMPREF0424_0577

40. Inosinase, EC 3.2.2.1, 3.2.2.2
   H2O + Inosine ⇌ HYXN + beta-D-Ribofuranose  (cytosol)
   Genes: gva:HMPREF0424_0319 or gva:HMPREF0424_0577

41. Hypoxanthine Phosphoribosyltransferase, EC 2.4.2.8
   HYXN + PRPP → IMP + PPi + H+  (cytosol)
   Genes: gva:HMPREF0424_1133

42. 5'-AMP nucleotidase, EC 3.1.3.5, 3.1.3.99
   H2O + IMP ⇌ Inosine + Phosphate  (cytosol)
   Genes: bana:BARAN1_0251

43. ADENYLOSUCCINATE-SYNTHASE-RXN, EC 6.3.4.4
   GTP + L-Aspartate + IMP → Phosphate + GDP + 2 H+ + Adenylosuccinate  (cytosol)
   Genes: gva:HMPREF0424_0115

44. N-Ribosyladenine Ribohydrolase, EC 3.2.2.1, 3.2.2.7
   H2O + Adenosine ⇌ Adenine + beta-D-Ribofuranose  (cytosol)
   Genes: gva:HMPREF0424_0319 or gva:HMPREF0424_0577

45. ADENPRIBOSYLTRAN-RXN, EC 2.4.2.7, 2.4.2.8
   Adenine + PRPP → PPi + AMP + H+  (cytosol)
   Genes: gva:HMPREF0424_1133 or syf:Synpcc7942_2454 or gva:HMPREF0424_0834

46. Amp Phosphoribohydrolase, EC 3.2.2.4
   H2O + AMP ⇌ alpha-D-Ribose 5-phosphate + Adenine  (cytosol)
   Genes: xpo:XPG1_2741

47. P1,P4-Bis(5'-nucleosyl)-tetraphosphate nucleotidohydrolase, EC 3.6.1.17
   XppppX + H2O → XTP + H+ + XMP  (cytosol)
   Genes: tth:TT_C1859 or pas:Pars_2202

48. XTP pyrophosphohydrolase, EC 3.6.1.-, 3.6.1.19, 3.6.1.66
   XTP + H2O → PPi + 2 H+ + XMP  (cytosol)
   Genes: gva:HMPREF0424_0340 or cst:CLOST_0588

49. Bis(5'-Nucleosyl)-Tetraphosphatase (Asymmetrical), EC 3.6.1.17
   GppppG + H2O → GTP + H+ + GMP  (cytosol)
   Genes: tth:TT_C1859 or pas:Pars_2202

50. 2'-Deoxyinosine-5'-triphosphate pyrophosphohydrolase, EC 3.6.1.-, 3.6.1.19
   dITP + H2O → dIMP + PPi + 2 H+  (cytosol)
   Genes: gva:HMPREF0424_0340 or cst:CLOST_0588

51. GTP diphosphohydrolase (diphosphate-forming), EC 3.6.1.19, 3.6.1.8
   H2O + GTP → PPi + 2 H+ + GMP  (cytosol)
   Genes: gva:HMPREF0424_0340 or cst:CLOST_0588

52. Inosine 5'-triphosphate pyrophosphohydrolase, EC 3.6.1.-, 3.6.1.19, 3.6.1.8
   ITP + H2O → PPi + 2 H+ + IMP  (cytosol)
   Genes: gva:HMPREF0424_0340 or cst:CLOST_0588

53. Phosphoribosylaminoimidazole-Succinocarboxamide Synthetase, EC 6.3.2.6
   5'-Phosphoribosyl-4-carboxy-5-aminoimidazole + ATP + L-Aspartate → ADP + Phosphate + 2 H+ + SAICAR  (cytosol)
   Genes: gva:HMPREF0424_1030

54. 5'-Nucleotidase, EC 3.1.3.5
   H2O + AMP → Adenosine + Phosphate  (cytosol)
   Genes: bana:BARAN1_0251

55. 2'-Deoxyadenosine 5'-monophosphate phosphohydrolase, EC 3.1.3.5
   H2O + dAMP → Deoxyadenosine + Phosphate  (cytosol)
   Genes: bana:BARAN1_0251

56. Glutamine Ribosylpyrophosphate 5-Phosphate Amidotransferase, EC 2.4.2.14
   H2O + L-Glutamine + PRPP → PPi + L-Glutamate + H+ + 5-Phosphoribosylamine  (cytosol)
   Genes: gva:HMPREF0424_1032

57. Phosphoribosylglycinamide Synthetase, EC 6.3.4.13
   5-Phosphoribosylamine + ATP + Glycine → ADP + Phosphate + H+ + GAR  (cytosol)
   Genes: gva:HMPREF0424_1034

58. Allantoinase, EC 3.5.2.5
   (S)-(+)-allantoin + H2O → H+ + Allantoate  (cytosol)
   Genes: gva:HMPREF0424_0775

59. Allantoate deiminase, EC 3.5.3.9
   Allantoate + H2O + 2 H+ ⇌ Ureidoglycine + CO2 + NH3  (cytosol)
   Genes: gva:HMPREF0424_0773

60. 5-carboxyamino-1-(5-phospho-D-ribosyl)imidazole carboxymutase, EC 5.4.99.18
   5'-Phosphoribosyl-4-carboxy-5-aminoimidazole → H+ + 5-phosphoribosyl-5-carboxyaminoimidazole  (cytosol)
   Genes: gva:HMPREF0424_1038

61. APS:ATP adenylyltransferase, EC 2.7.7.53
   ATP + APS → Sulfate + H+ + AppppA  (cytosol)
   Genes: marm:YQ22_15820

62. P1,P4-Bis(5'-Adenosyl)-Tetraphosphate Adenylohydrolase, EC 3.6.1.17, 3.6.1.61
   AppppA + H2O ⇌ ATP + AMP + H+  (cytosol)
   Genes: tth:TT_C1859 or pas:Pars_2202

63. ADP:ATP adenylyltransferase, EC 2.7.7.53
   ATP + ADP → Phosphate + H+ + AppppA  (cytosol)
   Genes: marm:YQ22_15820